One subsystem of AGORA2 Clostridium difficile NAP08, a genome-scale metabolic model of Clostridium difficile NAP08, version 2.01: 9 reactions and 8 genes.

reaction | equation | compartment | EC | gene rule | PMID
glutamate racemase | D-Glutamate <=> L-glutamate | cytosol | 5.1.1.3 | 525259.3.3167.peg | -
4-aminobutyrate transaminase | 4-Aminobutanoate + 2-Oxoglutarate <=> L-glutamate + Succinic semialdehyde | cytosol | 2.6.1.19 | - | -
L-Alanine Transaminase | 2-Oxoglutarate + L-alanine <=> L-glutamate + Pyruvate | cytosol | 2.6.1.2 | 525259.3.2723.peg | -
Glutamine Synthetase | ATP + L-glutamate + Ammonium => ADP + L-glutamine + H+ + phosphate | cytosol | 6.3.1.2 | 525259.3.2727_20.peg | -
glutaminase | L-glutamine + H2O => L-glutamate + Ammonium | cytosol | 1.4.1.13, 1.4.7.1, 3.5.1.2, 3.5.1.38, 4.3.3.6, 6.3.4.2, 6.3.5.2, 6.3.5.4, 6.3.5.5 | 525259.3.2215.peg | -
L-Glutamate:NADP+ oxidoreductase (transaminating) | 2 L-glutamate + NADP+ <=> 2-Oxoglutarate + L-glutamine + H+ + NADPH | cytosol | 1.4.1.13 | 525259.3.peg.1857 or 525259.3.peg.2930 | -
glutamate synthase (NADH2) | 2-Oxoglutarate + L-glutamine + H+ + NADH => 2 L-glutamate + NAD+ | cytosol | 1.4.1.13 | 525259.3.1857_1.peg or 525259.3.2930_1.peg | -
glutamate synthase (NADPH) | 2-Oxoglutarate + L-glutamine + H+ + NADPH => 2 L-glutamate + NADP+ | cytosol | 1.4.1.13 | 525259.3.peg.1857 and 525259.3.peg.2930 | -
1-pyrroline-5-carboxylate dehydrogenase | 1-Pyrroline-5-carboxylate + 2 H2O + NAD+ => L-glutamate + H+ + NADH | cytosol | 1.5.1.12 | - | -

Genes: 525259.3.2723.peg, 525259.3.2727_20.peg, 525259.3.2215.peg, 525259.3.peg.1857, 525259.3.peg.2930, 525259.3.3167.peg, 525259.3.1857_1.peg, 525259.3.2930_1.peg

Subsystem: Glutamate metabolism